One subsystem of AGORA2 Pseudomonas putida H8234, a genome-scale metabolic model of Pseudomonas putida H8234, version 2.01: 30 reactions and 19 genes.
Reactions are grouped by the subsystem they have in other AGORA2 strains.

1. 3-deoxy-D-manno-octulosonic-acid 8-phosphate synthease, reversible, EC 2.5.1.55
   D-Arabinose 5-phosphate + H2O + Phosphoenolpyruvate <=> 3-Deoxy-D-manno-octulosonate 8-phosphate + phosphate  (cytoplasm)
   Genes: L483_RS05600
   MetaNetX MNXR3176

2. 3-deoxy-manno-octulosonate-8-phosphatase, EC 3.1.3.45
   H2O + 3-Deoxy-D-manno-octulosonate 8-phosphate => 3-Deoxy-D-manno-2-octulosonate + phosphate  (cytoplasm)
   Genes: L483_RS04625
   MetaNetX MNXR3175

3. 3-deoxy-manno-octulosonate cytidylyltransferase, EC 2.7.7.38
   CTP + 3-Deoxy-D-manno-2-octulosonate => CMP-3-deoxy-D-manno-octulosonate + Diphosphate  (cytoplasm)
   Genes: L483_RS06965
   MetaNetX MNXR69298

4. 3-deoxy-D-manno-octulosonic acid transferase, EC 2.4.99.13
   CMP-3-deoxy-D-manno-octulosonate + KDO-lipid IV(A) <=> CMP + H+ + KDO(2)-lipid IV(A)  (cytoplasm)
   MetaNetX MNXR3620

5. Endotoxin Synthesis (lauroyl transferase), EC 2.3.1.-
   Dodecanoyl-ACP (n-C12:0ACP) + KDO(2)-lipid IV(A) => acyl carrier protein + KDO(2)-lipid IV(A) with laurate  (cytoplasm)
   Genes: L483_RS06160 or L483_RS31780
   MetaNetX MNXR37169

6. Endotoxin Synthesis (myristoyl transferase), EC 2.3.1.-
   KDO(2)-lipid IV(A) with laurate + Myristoyl-ACP (n-C14:0ACP) => acyl carrier protein + KDO(2)-lipid (A)  (cytoplasm)
   MetaNetX MNXR26675

7. heptosyltransferase I (LPS core synthesis), EC 2.4.1.-
   ADP-L-glycero-D-manno-heptose + KDO(2)-lipid (A) => ADP + H+ + heptosyl-kdo2-lipidA  (cytoplasm)
   Genes: L483_RS01720
   MetaNetX MNXR2941

8. heptosyltransferase II (LPS core synthesis), EC 2.4.1.-
   ADP-L-glycero-D-manno-heptose + heptosyl-kdo2-lipidA => ADP + H+ + heptosyl-heptosyl-kdo2-lipidA  (cytoplasm)
   Genes: L483_RS01715
   MetaNetX MNXR2942

9. LPS heptose kinase I (LPS core synthesis), EC 2.7.1.166
   ATP + heptosyl-heptosyl-kdo2-lipidA => ADP + H+ + phospho-heptosyl-heptosyl-kdo2-lipidA  (cytoplasm)
   Genes: L483_RS01730
   MetaNetX MNXR69227

10. heptosyltransferase III (LPS core synthesis), EC 2.4.1.-
   ADP-L-glycero-D-manno-heptose + phospho-heptosyl-heptosyl-kdo2-lipidA => ADP + H+ + heptosyl-phospho-heptosyl-heptosyl-kdo2-lipidA  (cytoplasm)
   MetaNetX MNXR83108

11. LPS heptose kinase II (LPS core synthesis), EC 2.7.1.167
   ATP + heptosyl-phospho-heptosyl-heptosyl-kdo2-lipidA => ADP + H+ + phospho-heptosyl-phospho-heptosyl-heptosyl-kdo2-lipidA  (cytoplasm)
   MetaNetX MNXR69228

12. 3-deoxy-D-manno-octulosonic acid transferase III (LPS core biosynthesis), EC 2.4.99.12
   CMP-3-deoxy-D-manno-octulosonate + phospho-heptosyl-phospho-heptosyl-heptosyl-kdo2-lipidA => CMP + H+ + kdo-phospho-heptosyl-phospho-heptosyl-heptosyl-kdo2-lipidA  (cytoplasm)
   Genes: L483_RS17705
   MetaNetX MNXR69478

13. rhamnosyltransferase I (LPS core biosynthesis), EC 2.4.1.-
   dTDP-L-rhamnose + kdo-phospho-heptosyl-phospho-heptosyl-heptosyl-kdo2-lipidA => dTDP + H+ + inner core oligosaccharide lipid A (E coli)  (cytoplasm)
   MetaNetX MNXR94267

14. glucosyltransferase I (LPS core synthesis), EC 2.4.1.-
   inner core oligosaccharide lipid A (E coli) + UDPglucose => glucosyl-inner core oligosaccharide lipid A + H+ + UDP  (cytoplasm)
   Genes: L483_RS01725
   MetaNetX MNXR94192

15. galactosyltransferase I (LPS core synthesis), EC 2.4.1.-
   glucosyl-inner core oligosaccharide lipid A + UDPglucose => galactosyl-glucosyl-inner core oligosaccharide lipid A + H+ + UDP  (cytoplasm)
   MetaNetX MNXR69104

16. glucosyltransferase II (LPS core synthesis), EC 2.4.1.-
   galactosyl-glucosyl-inner core oligosaccharide lipid A + UDPglucose => glucosyl-galactosyl-glucosyl-inner core oligosaccharide lipid A + H+ + UDP  (cytoplasm)
   MetaNetX MNXR69158

17. glucosyltransferase III (LPS core synthesis), EC 2.4.1.-
   glucosyl-galactosyl-glucosyl-inner core oligosaccharide lipid A + UDPglucose => glucosyl-glucosyl-galactosyl-glucosyl-inner core oligosaccharide lipid A + H+ + UDP  (cytoplasm)
   MetaNetX MNXR69159

18. heptosyltransferase IV (LPS core synthesis), EC 2.4.1.56
   ADP-L-glycero-D-manno-heptose + glucosyl-glucosyl-galactosyl-glucosyl-inner core oligosaccharide lipid A => ADP + core oligosaccharide lipid A + H+  (cytoplasm)
   MetaNetX MNXR83109

19. 3-deoxy-D-manno-octulosonic acid transferase, EC 2.4.99.12
   CMP-3-deoxy-D-manno-octulosonate + 2,3,23-Tetrakis(beta-hydroxymyristoyl)-D-glucosaminyl-1,6-beta-D-glucosamine 1,4-bisphosphate => CMP + H+ + KDO-lipid IV(A)  (cytoplasm)
   MetaNetX MNXR3619

20. sedoheptulose 7-phosphate isomerase (reversible), EC 5.3.1.-
   Sedoheptulose 7-phosphate <=> D-Glycero-D-manno-heptose 7-phosphate  (cytoplasm)
   MetaNetX MNXR19002

21. D-glycero-D-manno-heptose 7-phosphate kinase, EC 2.7.1.167, 2.7.7.70
   ATP + D-Glycero-D-manno-heptose 7-phosphate => ADP + D-Glycero-D-manno-heptose 1,7-bisphosphate + H+  (cytoplasm)
   MetaNetX MNXR58824

22. D-glycero-D-manno-heptose 1,7-bisphosphate phosphatase, EC 3.1.3.82, 3.1.3.83
   D-Glycero-D-manno-heptose 1,7-bisphosphate + H2O => D-Glycero-D-manno-heptose 1-phosphate + phosphate  (cytoplasm)
   Genes: L483_RS31755
   MetaNetX MNXR2786

23. D-glycero-D-manno-hepose 1-phosphate adenyltransferase, EC 2.7.1.167, 2.7.7.70
   ATP + D-Glycero-D-manno-heptose 1-phosphate + H+ => ADP-D-glycero-D-manno-heptose + Diphosphate  (cytoplasm)
   MetaNetX MNXR74523

24. ADP-D-glycero-D-manno-heptose epimerase, EC 5.1.3.20
   ADP-D-glycero-D-manno-heptose => ADP-L-glycero-D-manno-heptose  (cytoplasm)
   MetaNetX MNXR74422

25. dTDP-4-dehydrorhamnose reductase, reversible, EC 1.1.1.133
   dTDP-4-dehydro-6-deoxy-L-mannose(2-) + H+ + NADPH <=> dTDP-L-rhamnose + NADP+  (cytoplasm)
   Genes: L483_RS06425 or L483_RS02610
   MetaNetX MNXR69950

26. UDP-3-O-acetylglucosamine deacetylase, EC 3.5.1.108
   H2O + UDP-3-O-(3-hydroxytetradecanoyl)-N-acetylglucosamine => Acetate + UDP-3-O-(3-hydroxytetradecanoyl)-D-glucosamine  (cytoplasm)
   Genes: L483_RS26420
   MetaNetX MNXR56025

27. UDP-3-O-(3-hydroxymyristoyl)glucosamine acyltransferase, EC 2.3.1.191
   (R)-3-Hydroxytetradecanoyl-[acyl-carrier protein] + UDP-3-O-(3-hydroxytetradecanoyl)-D-glucosamine => acyl carrier protein + H+ + UDP-2,3-bis(3-hydroxytetradecanoyl)glucosamine  (cytoplasm)
   Genes: L483_RS05555
   MetaNetX MNXR38093

28. Lipid A disaccaride synthase, EC 2.4.1.182
   2,3-Bis(3-hydroxytetradecanoyl)-beta-D-glucosaminyl 1-phosphate + UDP-2,3-bis(3-hydroxytetradecanoyl)glucosamine => H+ + Lipid A Disaccharide + UDP  (cytoplasm)
   Genes: L483_RS12655 or L483_RS05570
   MetaNetX MNXR55674

29. Tetraacyldisaccharide 4kinase, EC 2.7.1.130
   ATP + Lipid A Disaccharide => ADP + H+ + 2,3,23-Tetrakis(beta-hydroxymyristoyl)-D-glucosaminyl-1,6-beta-D-glucosamine 1,4-bisphosphate  (cytoplasm)
   Genes: L483_RS06955
   MetaNetX MNXR5010

30. UDP-sugar hydrolase, EC 3.6.1.45
   H2O + UDP-2,3-bis(3-hydroxytetradecanoyl)glucosamine => 2 H+ + 2,3-Bis(3-hydroxytetradecanoyl)-beta-D-glucosaminyl 1-phosphate + UMP  (cytoplasm)
   Genes: L483_RS12495
   MetaNetX MNXR5314

Subsystem: Lipopolysaccharide biosynthesis